A KEGG organism pathway
Organism: Bacillus thuringiensis MC28 (Prokaryotes > Bacteria > Bacilli > Bacillus)
Derived from the reference map by orthology, which does not show that the pathway is active here.

[Reaction sequence 1]
(1) Sulfate => Adenylyl sulfate. ATP + Sulfate <=> Diphosphate + Adenylyl sulfate (R00529, EC 2.7.7.4). Catalysed by sulfate adenylyltransferase: sat (MC28_0659).
(2) Adenylyl sulfate => 3'-Phosphoadenylyl sulfate. ATP + Adenylyl sulfate <=> ADP + 3'-Phosphoadenylyl sulfate (R00509, EC 2.7.1.25). Catalysed by adenylylsulfate kinase: MC28_0660.
(3) 3'-Phosphoadenylyl sulfate => Sulfite. Thioredoxin + 3'-Phosphoadenylyl sulfate <=> Thioredoxin disulfide + Sulfite + Adenosine 3',5'-bisphosphate (R02021, EC 1.8.4.8). Catalysed by phosphoadenosine phosphosulfate reductase: cysH (MC28_0658).
(4) Sulfite => Hydrogen sulfide. Hydrogen sulfide + 3 NADP+ + 3 H2O <=> Sulfite + 3 NADPH + 3 H+ (R00858, EC 1.8.1.2). Catalysed by sulfite reductase (NADPH) flavoprotein alpha-component: MC28_4042.

[Further reactions]
- Hydrogen sulfide => L-Cysteine. O-Acetyl-L-serine + Hydrogen sulfide <=> L-Cysteine + Acetate (R00897, EC 2.5.1.47). Catalysed by cysteine synthase: MC28_1018, MC28_2125, cysK (MC28_4782), MC28_E121.

[Other genes on the map]
- MC28_3641: DoxX [K16937; EC 1.8.5.2]
- MC28_4874: DoxX [K16937; EC 1.8.5.2]

This pathway is Sulfur cycle - Bacillus thuringiensis MC28.
KEGG pathway btm01320
Class: Pathway map

[Modules complete in this genome]
- Cysteine biosynthesis, serine => cysteine (M00021)
